Path2Models BMID000000140362: Pentose phosphate pathway
Organism: Rhodococcus sp. (strain RHA1)
32 reactions and 92 genes.
The model assigns no subsystems; reactions are grouped by the KEGG pathway of their KEGG reaction, so a group may be only a fragment of its pathway. Arrows are two-way because the pipeline did not curate directions.

1. D-fructose-1,6-bisphosphate D-glyceraldehyde-3-phosphate-lyase (glycerone-phosphate-forming), EC 4.1.2.13
   D-fructofuranose 1,6-bisphosphate(4-) ⇌ D-glyceraldehyde 3-phosphate + glycerone phosphate  (intracellular)
   Genes: RHA1_ro05536 or MetaCyc_GJJ1_8254_MONOMER or MetaCyc_GJJ1_4626_MONOMER or MetaCyc_GJJ1_5533_MONOMER

2. 2-dehydro-3-deoxy-D-gluconate-6-phosphate D-glyceraldehyde-3-phosphate-lyase, EC 4.1.2.-, 4.1.2.14
   pyruvate + D-glyceraldehyde 3-phosphate ⇌ 2-dehydro-3-deoxy-6-phosphonato-D-gluconate(3-)  (intracellular)
   Genes: RHA1_ro02367 or RHA1_ro02464 or RHA1_ro02786 or MetaCyc_GJJ1_2365_MONOMER or MetaCyc_GJJ1_2462_MONOMER or MetaCyc_GJJ1_2784_MONOMER

3. ATP:2-dehydro-3-deoxy-D-gluconate 6-phosphotransferase, EC 2.7.1.45
   H(+) + 2-dehydro-3-deoxy-6-phosphonato-D-gluconate(3-) + ADP ⇌ ATP + 2-dehydro-3-deoxy-D-gluconate  (intracellular)
   Genes: RHA1_ro02459 or RHA1_ro02785 or MetaCyc_GJJ1_2783_MONOMER

4. 6-Phospho-D-gluconate hydro-lyase(2-dehydro-3-deoxy-6-phospho-D-gluconate-forming), EC 4.2.1.12
   H2O + 2-dehydro-3-deoxy-6-phosphonato-D-gluconate(3-) ⇌ 6-phosphonatooxy-D-gluconate  (intracellular)
   Genes: RHA1_ro02368 or MetaCyc_GJJ1_2366_MONOMER

5. 6-phospho-D-gluconate:NADP+ 2-oxidoreductase (decarboxylating), EC 1.1.1.-, 1.1.1.44
   CO(2) + D-ribulose 5-phosphate(2-) + NADPH ⇌ 6-phosphonatooxy-D-gluconate + NADP(+)  (intracellular)
   Genes: RHA1_ro00556 or RHA1_ro03668 or RHA1_ro07246 or RHA1_ro11061 or RHA1_ro11328 or MetaCyc_GJJ1_8948_MONOMER or MetaCyc_GJJ1_9215_MONOMER or MetaCyc_GJJ1_556_MONOMER or MetaCyc_GJJ1_3665_MONOMER or MetaCyc_GJJ1_7242_MONOMER

6. 6-Phospho-D-glucono-1,5-lactone lactonohydrolase, EC 3.1.1.31
   H2O + 6-O-phosphono-D-glucono-1,5-lactone ⇌ H(+) + 6-phosphonatooxy-D-gluconate  (intracellular)
   Genes: RHA1_ro07182 or MetaCyc_GJJ1_7178_MONOMER

7. ATP:D-Gluconate 6-phosphotransferase, EC 2.7.1.12
   H(+) + 6-phosphonatooxy-D-gluconate + ADP ⇌ ATP + D-gluconate  (intracellular)
   Genes: RHA1_ro02362 or RHA1_ro03300 or MetaCyc_GJJ1_3297_MONOMER or MetaCyc_GJJ1_2360_MONOMER

8. D-Glucono-1,5-lactone lactonohydrolase, EC 3.1.1.17
   H2O + D-glucono-1,5-lactone ⇌ H(+) + D-gluconate  (intracellular)

9. D-gluconate:NADP+ 2-oxidoreductase, EC 1.1.1.215
   H(+) + 2-dehydro-D-gluconate + NADPH ⇌ D-gluconate + NADP(+)  (intracellular)

10. D-glucose-6-phosphate:NADP+ 1-oxidoreductase, EC 1.1.1.49
   H(+) + 6-O-phosphono-D-glucono-1,5-lactone + NADPH ⇌ NADP(+) + beta-D-glucose 6-phosphate(2-)  (intracellular)
   Genes: RHA1_ro00555 or RHA1_ro02369 or RHA1_ro05641 or RHA1_ro07184 or RHA1_ro11166 or RHA1_ro11332 or MetaCyc_GJJ1_9053_MONOMER or MetaCyc_GJJ1_9219_MONOMER or MetaCyc_GJJ1_555_MONOMER or MetaCyc_GJJ1_2367_MONOMER or MetaCyc_GJJ1_5638_MONOMER or MetaCyc_GJJ1_7180_MONOMER

11. alpha-D-Glucose 6-phosphate ketol-isomerase, EC 5.1.3.15, 5.3.1.9
   alpha-D-glucose 6-phosphate(2-) ⇌ beta-D-glucose 6-phosphate(2-)  (intracellular)
   Genes: RHA1_ro05567 or RHA1_ro11063 or RHA1_ro11167 or RHA1_ro11327

12. beta-D-Glucose:NADP+ 1-oxoreductase, EC 1.1.1.119, 1.1.1.47
   H(+) + D-glucono-1,5-lactone + NADPH ⇌ beta-D-glucose + NADP(+)  (intracellular)
   Genes: MetaCyc_GJJ1_8346_MONOMER or MetaCyc_GJJ1_2466_MONOMER or MetaCyc_GJJ1_6478_MONOMER

13. 2-deoxy-D-ribose-5-phosphate acetaldehyde-lyase (D-glyceraldehyde-3-phosphate-forming), EC 4.1.2.4
   D-glyceraldehyde 3-phosphate + acetaldehyde ⇌ 2-deoxy-D-ribofuranose 5-phosphate(2-)  (intracellular)
   Genes: RHA1_ro02094 or MetaCyc_GJJ1_2092_MONOMER

14. R02750, EC 2.7.1.15
   H(+) + 2-deoxy-D-ribofuranose 5-phosphate(2-) + ADP ⇌ ATP + Deoxyribose  (intracellular)
   Genes: RHA1_ro01303

15. 2-deoxy-D-ribose 1-phosphate 1,5-phosphomutase, EC 5.4.2.7
   2-deoxy-alpha-D-ribose 1-phosphate(2-) ⇌ 2-deoxy-D-ribofuranose 5-phosphate(2-)  (intracellular)

16. Sedoheptulose-7-phosphate:D-glyceraldehyde-3-phosphate glycolaldehyde transferase, EC 2.2.1.1
   sedoheptulose 7-phosphate(2-) + D-glyceraldehyde 3-phosphate ⇌ D-xylulose 5-phosphate(2-) + D-ribose 5-phosphate  (intracellular)
   Genes: RHA1_ro00814 or RHA1_ro00815 or RHA1_ro03843 or RHA1_ro03844 or RHA1_ro07186 or MetaCyc_GJJ1_3840_MONOMER or MetaCyc_GJJ1_7182_MONOMER

17. ATP:D-ribose-5-phosphate diphosphotransferase, EC 2.7.6.1
   H(+) + AMP + 5-phosphoribosyl diphosphate ⇌ ATP + D-ribose 5-phosphate  (intracellular)
   Genes: RHA1_ro05723 or MetaCyc_GJJ1_5720_MONOMER

18. ATP:D-ribose 5-phosphotransferase, EC 2.7.1.15
   H(+) + ADP + D-ribose 5-phosphate ⇌ ATP + beta-D-ribose  (intracellular)
   Genes: RHA1_ro01303

19. D-ribose-5-phosphate aldose-ketose-isomerase, EC 5.3.1.20, 5.3.1.6
   D-ribulose 5-phosphate(2-) ⇌ D-ribose 5-phosphate  (intracellular)
   Genes: RHA1_ro01378 or RHA1_ro02899 or MetaCyc_GJJ1_1377_MONOMER or MetaCyc_GJJ1_2897_MONOMER

20. D-Ribose 1,5-phosphomutase, EC 5.4.2.2, 5.4.2.7
   alpha-D-ribose 1-phosphate(2-) ⇌ D-ribose 5-phosphate  (intracellular)
   Genes: RHA1_ro06413

21. D-Ribulose-5-phosphate 3-epimerase, EC 5.1.3.1
   D-xylulose 5-phosphate(2-) ⇌ D-ribulose 5-phosphate(2-)  (intracellular)
   Genes: RHA1_ro07167 or MetaCyc_GJJ1_7163_MONOMER

22. D-arabino-hex-3-ulose-6-phosphate formaldehyde-lyase (D-ribulose-5-phosphate-forming), EC 4.1.2.-, 4.1.2.43
   D-ribulose 5-phosphate(2-) + formaldehyde ⇌ D-arabino-hex-3-ulose 6-phosphate(2-)  (intracellular)
   Genes: RHA1_ro11329 or MetaCyc_GJJ1_9216_MONOMER or MetaCyc_GJJ1_489_MONOMER

23. D-arabino-hex-3-ulose-6-phosphate isomerase, EC 5.3.1.27
   beta-D-fructofuranose 6-phosphate(2-) ⇌ D-arabino-hex-3-ulose 6-phosphate(2-)  (intracellular)
   Genes: RHA1_ro00488 or RHA1_ro11330 or MetaCyc_GJJ1_9217_MONOMER or MetaCyc_GJJ1_488_MONOMER

24. D-Fructose 6-phosphate:D-glyceraldehyde-3-phosphate glycolaldehyde transferase, EC 2.2.1.1
   D-xylulose 5-phosphate(2-) + D-erythrose 4-phosphate(2-) ⇌ D-glyceraldehyde 3-phosphate + beta-D-fructofuranose 6-phosphate(2-)  (intracellular)
   Genes: RHA1_ro00814 or RHA1_ro00815 or RHA1_ro03843 or RHA1_ro03844 or RHA1_ro07186 or MetaCyc_GJJ1_3840_MONOMER or MetaCyc_GJJ1_7182_MONOMER

25. sedoheptulose-7-phosphate:D-glyceraldehyde-3-phosphate glyceronetransferase, EC 2.2.1.2
   D-erythrose 4-phosphate(2-) + beta-D-fructofuranose 6-phosphate(2-) ⇌ sedoheptulose 7-phosphate(2-) + D-glyceraldehyde 3-phosphate  (intracellular)
   Genes: RHA1_ro07185 or RHA1_ro08277 or MetaCyc_GJJ1_7556_MONOMER or MetaCyc_GJJ1_7181_MONOMER

26. D-Xylulose 5-phosphate D-glyceraldehyde-3-phosphate-lyase (adding phosphate; acetyl-phosphate-forming), EC 4.1.2.22, 4.1.2.9
   H2O + acetyl phosphate(2-) + D-glyceraldehyde 3-phosphate ⇌ D-xylulose 5-phosphate(2-) + phosphate  (intracellular)
   Genes: RHA1_ro01493 or MetaCyc_GJJ1_1492_MONOMER

27. ATP:D-fructose-6-phosphate 1-phosphotransferase, EC 2.7.1.11
   H(+) + D-fructofuranose 1,6-bisphosphate(4-) + ADP ⇌ ATP + beta-D-fructofuranose 6-phosphate(2-)  (intracellular)
   Genes: RHA1_ro00056 or RHA1_ro06479 or RHA1_ro05865 or MetaCyc_GJJ1_6476_MONOMER

28. D-Fructose-1,6-bisphosphate 1-phosphohydrolase, EC 3.1.3.11
   H2O + D-fructofuranose 1,6-bisphosphate(4-) ⇌ beta-D-fructofuranose 6-phosphate(2-) + phosphate  (intracellular)
   Genes: RHA1_ro05865 or RHA1_ro00056 or RHA1_ro06479 or MetaCyc_GJJ1_5862_MONOMER

29. alpha-D-Glucose 6-phosphate ketol-isomerase, EC 5.3.1.9
   beta-D-fructofuranose 6-phosphate(2-) ⇌ alpha-D-glucose 6-phosphate(2-)  (intracellular)
   Genes: RHA1_ro05567 or RHA1_ro11063 or RHA1_ro11167 or RHA1_ro11327 or MetaCyc_GJJ1_8950_MONOMER or MetaCyc_GJJ1_9054_MONOMER or MetaCyc_GJJ1_9214_MONOMER or MetaCyc_GJJ1_5564_MONOMER

30. ADP:D-fructose-6-phosphate 1-phosphotransferase, EC 2.7.1.146
   H(+) + AMP + D-fructofuranose 1,6-bisphosphate(4-) ⇌ ADP + beta-D-fructofuranose 6-phosphate(2-)  (intracellular)
   Genes: RHA1_ro00056 or RHA1_ro05865 or RHA1_ro06479

31. ATP:(R)-glycerate 2-phosphotransferase, EC 2.7.1.165, 2.7.1.31
   H(+) + 2-phospho-D-glycerate + ADP ⇌ D-glycerate + ATP  (intracellular)
   Genes: MetaCyc_GJJ1_2571_MONOMER

32. D-glucose:acceptor 1-oxidoreductase, EC 1.1.99.10, 1.1.99.35
   AH2 + D-glucono-1,5-lactone ⇌ D-glucopyranose + an oxidized electron acceptor  (intracellular)
   Genes: MetaCyc_GJJ1_8346_MONOMER or MetaCyc_GJJ1_2466_MONOMER or MetaCyc_GJJ1_6478_MONOMER

Genes: RHA1_ro05536, MetaCyc_GJJ1_8254_MONOMER, MetaCyc_GJJ1_4626_MONOMER, MetaCyc_GJJ1_5533_MONOMER, RHA1_ro00056, RHA1_ro06479, RHA1_ro05865, MetaCyc_GJJ1_6476_MONOMER, MetaCyc_GJJ1_5862_MONOMER, RHA1_ro05567, RHA1_ro11063, RHA1_ro11167, RHA1_ro11327, MetaCyc_GJJ1_8950_MONOMER, MetaCyc_GJJ1_9054_MONOMER, MetaCyc_GJJ1_9214_MONOMER, MetaCyc_GJJ1_5564_MONOMER, RHA1_ro02367, RHA1_ro02464, RHA1_ro02786, MetaCyc_GJJ1_2365_MONOMER, MetaCyc_GJJ1_2462_MONOMER, MetaCyc_GJJ1_2784_MONOMER, RHA1_ro01303, RHA1_ro02094, MetaCyc_GJJ1_2092_MONOMER, RHA1_ro05723, MetaCyc_GJJ1_5720_MONOMER, RHA1_ro00814, RHA1_ro00815, RHA1_ro03843, RHA1_ro03844, RHA1_ro07186, MetaCyc_GJJ1_3840_MONOMER, MetaCyc_GJJ1_7182_MONOMER, RHA1_ro01378, RHA1_ro02899, MetaCyc_GJJ1_1377_MONOMER, MetaCyc_GJJ1_2897_MONOMER, RHA1_ro07167, MetaCyc_GJJ1_7163_MONOMER, RHA1_ro00556, RHA1_ro03668, RHA1_ro07246, RHA1_ro11061, RHA1_ro11328, MetaCyc_GJJ1_8948_MONOMER, MetaCyc_GJJ1_9215_MONOMER, MetaCyc_GJJ1_556_MONOMER, MetaCyc_GJJ1_3665_MONOMER, MetaCyc_GJJ1_7242_MONOMER, RHA1_ro07182, MetaCyc_GJJ1_7178_MONOMER, RHA1_ro00555, RHA1_ro02369, RHA1_ro05641, RHA1_ro07184, RHA1_ro11166, RHA1_ro11332, MetaCyc_GJJ1_9053_MONOMER, MetaCyc_GJJ1_9219_MONOMER, MetaCyc_GJJ1_555_MONOMER, MetaCyc_GJJ1_2367_MONOMER, MetaCyc_GJJ1_5638_MONOMER, MetaCyc_GJJ1_7180_MONOMER, RHA1_ro02459, RHA1_ro02785, MetaCyc_GJJ1_2783_MONOMER, RHA1_ro02368, MetaCyc_GJJ1_2366_MONOMER, RHA1_ro02362, RHA1_ro03300, MetaCyc_GJJ1_3297_MONOMER, MetaCyc_GJJ1_2360_MONOMER, RHA1_ro07185, RHA1_ro08277, MetaCyc_GJJ1_7556_MONOMER, MetaCyc_GJJ1_7181_MONOMER, RHA1_ro06413, RHA1_ro01493, MetaCyc_GJJ1_1492_MONOMER, RHA1_ro11329, MetaCyc_GJJ1_9216_MONOMER, MetaCyc_GJJ1_489_MONOMER, RHA1_ro00488, RHA1_ro11330, MetaCyc_GJJ1_9217_MONOMER, MetaCyc_GJJ1_488_MONOMER, MetaCyc_GJJ1_2571_MONOMER, MetaCyc_GJJ1_8346_MONOMER, MetaCyc_GJJ1_2466_MONOMER, MetaCyc_GJJ1_6478_MONOMER